purine deoxyribonucleosides salvage in an organism or community that the file does not name
Subsystem of 378_genome (pavan-kumar-s/community_modelling), a genome-scale metabolic model of an organism or community that the file does not name. It holds 15 reactions and 3 genes.

1. ATP:2'-deoxy-5-hydroxymethylcytidine-5'-diphosphate phosphotransferase (rxn00107_c0), EC 2.7.4.6
   ATP + 2'-Deoxy-5-hydroxymethylcytidine-5'-diphosphate <=> ADP + 2'-Deoxy-5-hydroxymethylcytidine-5'-triphosphate  (cytosol)
   Genes: NODE_1_1459356_1459814
   KEGG R00139; MetaNetX MNXR106405

2. ATP:UDP phosphotransferase (rxn00117_c0), EC 2.7.4.6
   ATP + UDP <=> ADP + UTP  (cytosol)
   Genes: NODE_1_1459356_1459814
   KEGG R00156; MetaNetX MNXR101935

3. ATP:GDP phosphotransferase (rxn00237_c0), EC 2.7.4.6
   ATP + GDP <=> ADP + GTP  (cytosol)
   Genes: NODE_1_1459356_1459814
   KEGG R00330; MetaNetX MNXR96119

4. ATP:nucleoside-diphosphate phosphotransferase (rxn00238_c0), EC 2.7.4.6
   ATP + NDP <=> ADP + NTP  (cytosol)
   Genes: NODE_1_1459356_1459814
   KEGG R00331; MetaNetX MNXR106478

5. ATP:CDP phosphotransferase (rxn00409_c0), EC 2.7.4.6
   ATP + CDP <=> ADP + CTP  (cytosol)
   Genes: NODE_1_1459356_1459814
   KEGG R00570; MetaNetX MNXR101936

6. ATP:IDP phosphotransferase (rxn00515_c0), EC 2.7.4.6
   ATP + IDP <=> ADP + ITP  (cytosol)
   Genes: NODE_1_1459356_1459814
   KEGG R00722; MetaNetX MNXR101941

7. ATP:dAMP phosphotransferase (rxn01127_c0), EC 2.7.4.3
   H+ + ATP + dAMP <=> ADP + dADP  (cytosol)
   Genes: NODE_1_1987930_1987361
   KEGG R01547; MetaNetX MNXR96117

8. ATP:dADP phosphotransferase (rxn00839_c0), EC 2.7.4.6
   ATP + dADP <=> ADP + dATP  (cytosol)
   Genes: NODE_1_1459356_1459814
   KEGG R01137; MetaNetX MNXR101940

9. ATP:(d)GMP phosphotransferase (rxn01509_c0), EC 2.7.4.8
   H+ + ATP + dGMP <=> ADP + dGDP  (cytosol)
   Genes: NODE_3_76063_76650
   KEGG R02090; MetaNetX MNXR97320

10. ATP:dGDP phosphotransferase (rxn01353_c0), EC 2.7.4.6
   ATP + dGDP <=> ADP + dGTP  (cytosol)
   Genes: NODE_1_1459356_1459814
   KEGG R01857; MetaNetX MNXR96118

11. ATP:dTMP phosphotransferase (rxn01513_c0), EC 2.7.4.12, 2.7.4.13, 2.7.4.9
   H+ + ATP + dTMP <=> ADP + dTDP  (cytosol)
   KEGG R02094; MetaNetX MNXR97804

12. ATP:dTDP phosphotransferase (rxn01512_c0), EC 2.7.4.6
   ATP + dTDP <=> ADP + TTP  (cytosol)
   Genes: NODE_1_1459356_1459814
   KEGG R02093; MetaNetX MNXR101937

13. ATP:dCDP phosphotransferase (rxn01673_c0), EC 2.7.4.6
   ATP + dCDP <=> ADP + dCTP  (cytosol)
   Genes: NODE_1_1459356_1459814
   KEGG R02326; MetaNetX MNXR101939

14. ATP:dUDP phosphotransferase (rxn01678_c0), EC 2.7.4.6
   ATP + dUDP <=> ADP + dUTP  (cytosol)
   Genes: NODE_1_1459356_1459814
   KEGG R02331; MetaNetX MNXR101938

15. ATP:dIDP phosphotransferase (rxn02517_c0), EC 2.7.4.6
   ATP + dIDP <=> ADP + dITP  (cytosol)
   Genes: NODE_1_1459356_1459814
   KEGG R03530; MetaNetX MNXR101934